B_stercoris (behzadk/ParaGEM): Lipopolysaccharide Biosynthesis / Recycling
Organism: an organism or community that the file does not name
15 reactions and 12 genes.
The model file names no subsystems; reactions are grouped by the subsystem or pathway that their identifiers have in BiGG, VMH, KEGG or MetaCyc, so a group may be only a fragment of its pathway.

- D-Arabinose 5-phosphate + H2O + Phosphoenolpyruvate => 3-Deoxy-D-manno-octulosonate 8-phosphate + Phosphate in the cytosol. 3-deoxy -D-manno-octulosonic -acid 8-phosphate synthase (EC 2.5.1.55), encoded by EPH21031_1.
- H2O + 3-Deoxy-D-manno-octulosonate 8-phosphate => 3-Deoxy-D-manno-2-octulosonate + Phosphate in the cytosol. 3-deoxy-manno-octulosonate-8-phosphatase (EC 3.1.3.45), encoded by EPH20929_1 or EPH21824_1.
- CTP + 3-Deoxy-D-manno-2-octulosonate => CMP-3-deoxy-D-manno-octulosonate + Diphosphate in the cytosol. 3-deoxy-manno-octulosonate cytidylyltransferase (EC 2.7.7.38), encoded by EPH17385_1.
- CMP-3-deoxy-D-manno-octulosonate + 2,3,2'3'-Tetrakis(beta-hydroxymyristoyl)-D-glucosaminyl-1,6-beta-D-glucosamine 1,4'-bisphosphate => CMP + H+ + KDO-lipid IV(A) in the cytosol. 3-deoxy-D-manno-octulosonic acid transferase (EC 2.4.99.12), encoded by EPH21982_1.
- CMP-3-deoxy-D-manno-octulosonate + KDO-lipid IV(A) => CMP + H+ + KDO(2)-lipid IV(A) in the cytosol. 3-deoxy-D-manno-octulosonic acid transferase (EC 2.4.99.13), encoded by EPH21982_1.
- Undecaprenyl phosphate + UDPgalactose => UMP + Undecaprenyl-diphosphate-galactose in the cytosol. Galactosyltransferase LPS O antigen biosynthesis, no gene assigned.
- DTDP-L-rhamnose + Undecaprenyl-diphosphate-galactose => DTDP + H+ + Undecaprenyl-diphosphate-galactose-rhamnose in the cytosol. Rhamnosyl transferase LPS O antigen biosynthesis, no gene assigned.
- GDP-D-mannose + Undecaprenyl-diphosphate-galactose-rhamnose => GDP + H+ + Undecaprenyl-diphosphate-galactose-rhamnose-mannose in the cytosol. Mannosyl transferase LPS O antigen biosynthesis, no gene assigned.
- Undecaprenyl-diphosphate-galactose-rhamnose-mannose + CDP-abequose => CDP + H+ + Undecaprenyl diphosphate galactose-rhamnose-mannose-abequose in the cytosol. Abequosyl transferase LPS O antigen biosynthesis, no gene assigned.
- (R)-3-Hydroxytetradecanoyl-[acyl-carrier protein] + UDP-N-acetyl-D-glucosamine <=> Acyl carrier protein + UDP-3-O-(3-hydroxytetradecanoyl)-N-acetylglucosamine in the cytosol. UDP-N-acetylglucosamine acyltransferase (EC 2.3.1.129), encoded by EPH20682_1 or (EPH20682_1 and EPH21560_1).
- H2O + UDP-3-O-(3-hydroxytetradecanoyl)-N-acetylglucosamine => Acetate + UDP-3-O-(3-hydroxytetradecanoyl)-D-glucosamine in the cytosol. UDP-3-O-acetylglucosamine deacetylase (EC 3.5.1.108), encoded by EPH20681_1.
- (R)-3-Hydroxytetradecanoyl-[acyl-carrier protein] + UDP-3-O-(3-hydroxytetradecanoyl)-D-glucosamine => Acyl carrier protein + H+ + UDP-2,3-bis(3-hydroxytetradecanoyl)glucosamine in the cytosol. UDP-3-O-(3-hydroxymyristoyl)glucosamine acyltransferase (EC 2.3.1.191), encoded by EPH20680_1.
- 2,3-Bis(3-hydroxytetradecanoyl)-beta-D-glucosaminyl 1-phosphate + UDP-2,3-bis(3-hydroxytetradecanoyl)glucosamine => H+ + Lipid A Disaccharide + UDP in the cytosol. Lipid A disaccaride synthase (EC 2.4.1.182), encoded by EPH20255_1.
- ATP + Lipid A Disaccharide => ADP + H+ + 2,3,2'3'-Tetrakis(beta-hydroxymyristoyl)-D-glucosaminyl-1,6-beta-D-glucosamine 1,4'-bisphosphate in the cytosol. Tetraacyldisaccharide 4'kinase (EC 2.7.1.130), encoded by EPH20355_1.
- H2O + UDP-2,3-bis(3-hydroxytetradecanoyl)glucosamine => 2 H+ + 2,3-Bis(3-hydroxytetradecanoyl)-beta-D-glucosaminyl 1-phosphate + UMP in the cytosol. UDP-sugar hydrolase (EC 3.6.1.54), encoded by EPH21403_1.